FNEB7-bin-1_model_KBase_model (celawson87/reverseEcology), a genome-scale metabolic model of an organism or community that the file does not name: subsystems with one or two reactions
The model file names no subsystems; reactions are grouped by the subsystem or pathway that their identifiers have in BiGG, VMH, KEGG or MetaCyc, so a group may be only a fragment of its pathway.

1. Isochorismate pyruvate-hydrolase, EC 3.3.2.1
   H2O + Isochorismate → Pyruvate + 2,3-Dihydroxy-2,3-dihydrobenzoate  (cytosol_0)
   Genes: FNEB7-bin-1.genome.CDS.1764
Subsystem: Biosynthesis of siderophore group nonribosomal peptides

1. UDP apiose apigenin 7 O beta D glucoside 2 O beta D apiofuranosyltransferase, EC 2.4.2.25
   UDP-apiose + Cosmetin ⇌ UDP + Apiin  (cytosol_0)
   Genes: FNEB7-bin-1.genome.CDS.2514
2. S Adenosyl L methionine 5 7 4 trihydroxyflavone 4 O methyltransferase, EC 2.1.1.75
   S-Adenosyl-L-methionine + Apigenin ⇌ S-Adenosyl-homocysteine + H+ + Acacetin  (cytosol_0)
   Genes: FNEB7-bin-1.genome.CDS.2312
Subsystem: Flavone and flavonol biosynthesis

1. trans-2-Methyl-5-isopropylhexa-2,5-dienal dehydrogenase, EC 1.2.1.-
   H2O + NAD + trans-2-Methyl-5-isopropylhexa-2,5-dienal ⇌ NADH + 2 H+ + trans-2-Methyl-5-isopropylhexa-2,5-dienoic acid  (cytosol_0)
   Genes: FNEB7-bin-1.genome.CDS.2115
2. cis-2-Methyl-5-isopropylhexa-2,5-dienal dehydrogenase, EC 1.2.1.-
   H2O + NAD + cis-2-Methyl-5-isopropylhexa-2,5-dienal ⇌ NADH + 2 H+ + cis-2-Methyl-5-isopropylhexa-2,5-dienoic acid  (cytosol_0)
   Genes: FNEB7-bin-1.genome.CDS.2115
Subsystem: Limonene and pinene degradation

1. Guanosine aminohydrolase, EC 3.5.4.15
   H2O + H+ + Guanosine ⇌ NH3 + Xanthosine  (cytosol_0)
   Genes: FNEB7-bin-1.genome.CDS.2408
Subsystem: superpathway of purines degradation in plants

1. diphosphate phosphohydrolase, EC 3.6.1.1
   H2O + PPi → 2 Phosphate + H+  (cytosol_0)
   Genes: FNEB7-bin-1.genome.CDS.268
Subsystem: (aminomethyl)phosphonate degradation

1. ATP 3 dephospho CoA 5 triphosphoribosyltransferase, EC 2.4.2.52, 2.7.8.25
   ATP + Dephospho-CoA ⇌ Adenine + 2'-(5''-triphosphoribosyl)-3'-dephospho-CoA  (cytosol_0)
   Genes: FNEB7-bin-1.genome.CDS.1912 or FNEB7-bin-1.genome.CDS.2125
Subsystem: citrate lyase activation

1. rxn03762, EC 2.5.1.66
   L-Arginine + Glyceraldehyde3-phosphate ⇌ Phosphate + H+ + L-N2-(2-Carboxyethyl)arginine  (cytosol_0)
   Genes: FNEB7-bin-1.genome.CDS.1609
Subsystem: Clavulanic acid biosynthesis

1. ATP:riboflavin 5'-phosphotransferase, EC 2.7.1.26
   ATP + Riboflavin ⇌ ADP + FMN + H+  (cytosol_0)
   Genes: (FNEB7-bin-1.genome.CDS.1648) and (FNEB7-bin-1.genome.CDS.1648)
2. ATP:FMN adenylyltransferase, EC 2.7.7.2
   ATP + FMN → PPi + FAD  (cytosol_0)
   Genes: (FNEB7-bin-1.genome.CDS.1648) and (FNEB7-bin-1.genome.CDS.1648)
Subsystem: Riboflavin metabolism

1. Sedoheptulose 1,7-bisphosphate D-glyceraldehyde-3-phosphate-lyase, EC 4.1.2.-, 4.1.2.13
   Sedoheptulose 1,7-bisphosphate ⇌ Glycerone-phosphate + D-Erythrose4-phosphate  (cytosol_0)
   Genes: ((FNEB7-bin-1.genome.CDS.2103)) or ((FNEB7-bin-1.genome.CDS.2294))
2. D Fructose 6 phosphate D glyceraldehyde 3 phosphate glycolaldehyde transferase, EC 2.2.1.1
   D-fructose-6-phosphate + Glyceraldehyde3-phosphate ⇌ D-Xylulose5-phosphate + D-Erythrose4-phosphate  (cytosol_0)
   Genes: FNEB7-bin-1.genome.CDS.2444
Subsystem: Carbon fixation in photosynthetic organisms

1. 1D myo Inositol 3 phosphate phosphohydrolase, EC 3.1.3.25
   H2O + Inositol 3-phosphate → Phosphate + L-Inositol  (cytosol_0)
   Genes: FNEB7-bin-1.genome.CDS.2868
2. myo-Inositol:NAD+ 2-oxidoreductase, EC 1.1.1.18
   NAD + L-Inositol ⇌ NADH + H+ + 2-Inosose  (cytosol_0)
   Genes: FNEB7-bin-1.genome.CDS.1837 or FNEB7-bin-1.genome.CDS.2530 or FNEB7-bin-1.genome.CDS.2527
Subsystem: Streptomycin biosynthesis

1. L-Arabinonate hydro-lyase, EC 4.2.1.25
   L-Arabinonate → H2O + 2-Dehydro-3-deoxy-L-pentonate  (cytosol_0)
   Genes: FNEB7-bin-1.genome.CDS.1733
Subsystem: Ascorbate and aldarate metabolism

1. rxn07261, EC 2.7.8.1
   CMP + 2 H+ + Plasmenylethanolamine ⇌ CDPethanolamine + 1-Alkenyl-2-acylglycerol  (cytosol_0)
   Genes: FNEB7-bin-1.genome.CDS.2820
2. CDPethanolamine 1 alkyl 2 acylglycerol ethanolaminephosphotransferase, EC 2.7.8.1
   CDPethanolamine + 1-Alkyl-2-acylglycerol ⇌ CMP + 2 H+ + 1-Alkyl-2-acylglycerophosphoethanolamine  (cytosol_0)
   Genes: FNEB7-bin-1.genome.CDS.2820
Subsystem: Ether lipid metabolism

1. S Adenosyl L methionine 16 methoxy 2 3 dihydro 3 hydroxytabersonine N methyltransferase, EC 2.1.1.99
   S-Adenosyl-L-methionine + 16-Methoxy-2,3-dihydro-3-hydroxytabersonine ⇌ S-Adenosyl-homocysteine + H+ + Deacetoxyvindoline  (cytosol_0)
   Genes: FNEB7-bin-1.genome.CDS.2881
Subsystem: Indole alkaloid biosynthesis

1. selenophosphate L seryl tRNASec selenium transferase, EC 2.9.1.1
   H+ + Selenophosphate + L-Seryl-tRNA(Sec) ⇌ Phosphate + L-Selenocysteinyl-tRNA(Sec)  (cytosol_0)
   Genes: FNEB7-bin-1.genome.CDS.1865
Subsystem: Selenocompound metabolism

1. L-arginine:taurine amidinotransferase, EC 2.1.4.1
   L-Arginine + Taurine ⇌ Ornithine + Taurocyamine  (cytosol_0)
   Genes: FNEB7-bin-1.genome.CDS.2443
Subsystem: Taurine and hypotaurine metabolism

1. GTP 7,8-8,9-dihydrolase, EC 3.5.4.16
   H2O + GTP → Formate + H+ + 7,8-Dihydroneopterin 3'-triphosphate  (cytosol_0)
   Genes: FNEB7-bin-1.genome.CDS.2037
Subsystem: superpathway of chorismate metabolism

1. rxn03921, EC 1.2.1.-
   H2O + NAD + 1-Hydroxy-2-naphthaldehyde ⇌ NADH + 2 H+ + 1-Hydroxy-2-naphthoate  (cytosol_0)
   Genes: FNEB7-bin-1.genome.CDS.2115
2. 2 formylbenzoate NAD oxidoreductase, EC 1.2.1.78
   H2O + NAD + o-Formylbenzoic acid ⇌ NADH + 2 H+ + Phthalate  (cytosol_0)
   Genes: FNEB7-bin-1.genome.CDS.2115
Subsystem: Polycyclic aromatic hydrocarbon degradation

1. 6-Amino-2-oxohexanoate cyclation
   2-Oxo-6-aminocaproate → H2O + H+ + delta1-Piperideine-2-carboxylate  (cytosol_0)
   Genes: unknown gene
2. N2 D 1 carboxylethyl L lysine NADP oxidoreductase L lysine forming, EC 1.5.1.16
   H2O + NADP + Lysopine ⇌ NADPH + Pyruvate + L-Lysine + H+  (cytosol_0)
   Genes: FNEB7-bin-1.genome.CDS.2051
Subsystem: Lysine degradation

1. beta-D-Glucosyl-2-coumarinate glucohydrolase, EC 3.2.1.21
   H2O + beta-D-Glucosyl-2-coumarinate ⇌ D-Glucose + 2-Coumarinate  (cytosol_0)
   Genes: FNEB7-bin-1.genome.CDS.2091
Subsystem: Phenylpropanoid biosynthesis

1. trans-3-Chloro-2-propene-1-ol:NAD+ oxidoreductase, EC 1.1.1.1
   NAD + trans-3-Chloro-2-propene-1-ol ⇌ NADH + H+ + 3-Chloroallyl aldehyde  (cytosol_0)
   Genes: FNEB7-bin-1.genome.CDS.2520 or FNEB7-bin-1.genome.CDS.1937
2. cis-3-Chloro-2-propene-1-ol:NAD+ oxidoreductase, EC 1.1.1.1
   NAD + cis-3-Chloro-2-propene-1-ol ⇌ NADH + H+ + cis-3-Chloroallyl aldehyde  (cytosol_0)
   Genes: FNEB7-bin-1.genome.CDS.1937 or FNEB7-bin-1.genome.CDS.2520
Subsystem: Chloroalkane and chloroalkene degradation

1. carbonate hydro lyase carbon dioxide forming, EC 4.2.1.1
   H+ + H2CO3 ⇌ H2O + CO2  (cytosol_0)
   Genes: FNEB7-bin-1.genome.CDS.1503
Subsystem: Nitrogen metabolism

1. Acetoin racemase, EC 5.1.2.4
   ACTN ⇌ (S)-Acetoin  (cytosol_0)
   Genes: FNEB7-bin-1.genome.CDS.1928
2. Acetoacetate:CoA ligase (AMP-forming), EC 6.2.1.16
   ATP + CoA + Acetoacetate → PPi + AMP + H+ + Acetoacetyl-CoA  (cytosol_0)
   Genes: FNEB7-bin-1.genome.CDS.1808
Subsystem: Butanoate metabolism

1. dimethylallyl-diphosphate:leachianone-G 2''-dimethylallyltransferase, EC 2.5.1.71
   DMAPP + Leachianone G ⇌ PPi + H+ + Sophoraflavanone G  (cytosol_0)
   Genes: FNEB7-bin-1.genome.CDS.1626
2. dimethylallyl-diphosphate:naringenin 8-dimethylallyltransferase, EC 2.5.1.70
   DMAPP + Naringenin ⇌ PPi + H+ + Flavaprenin  (cytosol_0)
   Genes: FNEB7-bin-1.genome.CDS.2065
Subsystem: sophoraflavanone G biosynthesis

1. primary_alcohol:NAD+ oxidoreductase, EC 1.1.1.1, 1.1.1.71
   NAD + 1-Alcohol ⇌ NADH + H+ + RCHO  (cytosol_0)
   Genes: FNEB7-bin-1.genome.CDS.2520 or FNEB7-bin-1.genome.CDS.1937
Subsystem: Fatty Acid Degradation

1. L cysteinylglycine dipeptidase, EC 3.4.11.1, 3.4.11.2, 3.4.11.23
   H2O + Cys-Gly ⇌ Glycine + L-Cysteine  (cytosol_0)
   Genes: ((FNEB7-bin-1.genome.CDS.2539)) or ((FNEB7-bin-1.genome.CDS.1841 or FNEB7-bin-1.genome.CDS.2249)) or ((FNEB7-bin-1.genome.CDS.1699))
2. Thiosulfate:thiol sulfurtransferase, EC 2.8.1.3
   2 GSH + H2S2O3 ⇌ H+ + Sulfite + Oxidized glutathione + H2S  (cytosol_0)
   Genes: FNEB7-bin-1.genome.CDS.2362 or FNEB7-bin-1.genome.CDS.1852
Subsystem: Glutathione metabolism

1. rxn11040, EC 1.1.1.343, 1.1.1.44
   NAD + 6-Phospho-D-gluconate ⇌ NADH + CO2 + D-Ribulose5-phosphate  (cytosol_0)
   Genes: FNEB7-bin-1.genome.CDS.2701
Subsystem: heterolactic fermentation

1. F1 ATPase, EC 3.6.3.14, 7.1.2.2
   ADP [cytosol_0] + Phosphate [cytosol_0] + 4 H+ [extracellular_0] ⇌ H2O [cytosol_0] + ATP [cytosol_0] + 3 H+ [cytosol_0]
   Genes: (FNEB7-bin-1.genome.CDS.1618) and (FNEB7-bin-1.genome.CDS.1613) and (FNEB7-bin-1.genome.CDS.1612) and (FNEB7-bin-1.genome.CDS.1610) and (FNEB7-bin-1.genome.CDS.1611)
Subsystem: ATP biosynthesis

1. cholesterol ester acylhydrolase, EC 3.1.1.13
   H2O + Cholesterol ester ⇌ Carboxylic acid + H+ + Cholesterol  (cytosol_0)
   Genes: FNEB7-bin-1.genome.CDS.1734
Subsystem: Steroid biosynthesis

1. Cyclohexylamine:oxygen oxidoreductase (deaminating), EC 1.4.3.12
   H2O + O2 + Cyclohexanamine ⇌ NH3 + H2O2 + Cyclohexanone  (cytosol_0)
   Genes: FNEB7-bin-1.genome.CDS.2042
Subsystem: Caprolactam degradation

1. CTP:3-deoxy-D-manno-octulosonate cytidylyltransferase, EC 2.7.7.38
   CTP + KDO → PPi + H+ + CMP-KDO  (cytosol_0)
   Genes: FNEB7-bin-1.genome.CDS.1660
Subsystem: Lipopolysaccharide biosynthesis

1. dihydronicotinamide adenine dinucleotide coenzyme Q reductase, EC 1.6.5.2, 1.6.5.3, 1.6.5.9
   NADH + H+ + Ubiquinone-8 → NAD + Ubiquinol-8  (cytosol_0)
   Genes: FNEB7-bin-1.genome.CDS.2211
2. fumarate reductase complex ie FRD involved in anaerobic respiration repressed in aerobic respiration, EC 1.3.5.1, 1.3.99.1
   Succinate + Ubiquinone-8 ⇌ Fumarate + Ubiquinol-8  (cytosol_0)
   Genes: ((FNEB7-bin-1.genome.CDS.1485)) or ((FNEB7-bin-1.genome.CDS.1485) and (FNEB7-bin-1.genome.CDS.1484))
Subsystem: aerobic respiration I (cytochrome c)

1. 3-Ketolactose galactohydrolase, EC 3.2.1.23
   H2O + 3-Ketolactose ⇌ beta-D-Glucose + 3-Keto-beta-D-galactose  (cytosol_0)
   Genes: FNEB7-bin-1.genome.CDS.2593
Subsystem: lactose degradation II

1. geranylgeranyl diphosphate isopentenyl diphosphate transtransferase, EC 2.5.1.81
   Isopentenyldiphosphate + Geranylgeranyl diphosphate → PPi + H+ + pendp  (cytosol_0)
   Genes: FNEB7-bin-1.genome.CDS.2073
Subsystem: ophiobolin F biosynthesis

1. UDP N acetyl D glucosamine undecaprenyl phosphate N acetyl D glucosamine phosphotransferase, EC 2.7.8.33
   UDP-N-acetylglucosamine + Undecaprenylphosphate ⇌ UMP + Undecaprenyl diphospho N-acetyl-glucosamine  (cytosol_0)
   Genes: FNEB7-bin-1.genome.CDS.1620
Subsystem: enterobacterial common antigen biosynthesis

1. Trichloroethanol:NAD+ oxidoreductase, EC 1.1.1.1
   NADH + H+ + Chloral hydrate ⇌ H2O + NAD + Trichloroethanol  (cytosol_0)
   Genes: FNEB7-bin-1.genome.CDS.2520 or FNEB7-bin-1.genome.CDS.1937
Subsystem: Metabolism of xenobiotics by cytochrome P450

1. Retinol:NAD+ oxidoreductase, EC 1.1.1.1, 1.1.1.105
   NAD + Retinol ⇌ NADH + H+ + Retinal  (cytosol_0)
   Genes: FNEB7-bin-1.genome.CDS.2520 or FNEB7-bin-1.genome.CDS.1937
Subsystem: Retinol metabolism

1. 1-Deoxy-D-xylulose-5-phosphate pyruvate-lyase (carboxylating), EC 2.2.1.7
   Pyruvate + H+ + Glyceraldehyde3-phosphate → CO2 + 1-deoxy-D-xylulose5-phosphate  (cytosol_0)
   Genes: FNEB7-bin-1.genome.CDS.1799
2. ATP:thiamin-phosphate phosphotransferase, EC 2.7.4.16
   ATP + H+ + Thiamine phosphate ⇌ ADP + TPP  (cytosol_0)
   Genes: FNEB7-bin-1.genome.CDS.1768
Subsystem: Thiamine metabolism

1. 2-Isopentenyl-diphosphate:ATP delta2-isopentenyltransferase, EC 2.5.1.-, 2.5.1.112
   ATP + DMAPP ⇌ PPi + H+ + Isopentenyl-ATP  (cytosol_0)
   Genes: FNEB7-bin-1.genome.CDS.2038
2. 2-Isopentenyl-diphosphate:ADP delta2-isopentenyltransferase, EC 2.5.1.-, 2.5.1.112
   ADP + DMAPP ⇌ PPi + H+ + Isopentenyl-ADP  (cytosol_0)
   Genes: FNEB7-bin-1.genome.CDS.2038
Subsystem: Zeatin biosynthesis

1. acyl coenzyme A ligase, EC 6.2.1.3
   ATP + CoA + ocdca → PPi + AMP + H+ + strcoa  (cytosol_0)
   Genes: FNEB7-bin-1.genome.CDS.1808
2. acyl coenzyme A ligase, EC 6.2.1.3
   ATP + CoA + Myristic acid → PPi + AMP + H+ + Myristoyl-CoA  (cytosol_0)
   Genes: FNEB7-bin-1.genome.CDS.1808
Subsystem: long-chain fatty acid activation

1. rxn04658, EC 1.2.1.-
   NADPH + H+ + N2-Acetyl-L-aminoadipyl-delta-phosphate → NADP + Phosphate + N2-Acetyl-L-aminoadipate semialdehyde  (cytosol_0)
   Genes: FNEB7-bin-1.genome.CDS.2115
Subsystem: L-lysine biosynthesis V

1. 2E 6E farnesyl diphosphate lyase 3E 6E alpha farnesene forming, EC 4.2.3.46
   Farnesyldiphosphate ⇌ PPi + H+ + alpha-Farnesene  (cytosol_0)
   Genes: FNEB7-bin-1.genome.CDS.1906
Subsystem: Sesquiterpenoid and triterpenoid biosynthesis

1. Succinate:(acceptor) oxidoreductase, EC 1.3.99.1
   Fumarate + FADH2 → FAD + Succinate + H+  (cytosol_0)
   Genes: (FNEB7-bin-1.genome.CDS.1484) and (FNEB7-bin-1.genome.CDS.1485)
Subsystem: Carbon fixation pathways in prokaryotes

1. 2 Oxoglutarate dehydrogenase complex, EC 1.2.1.M9, 1.2.4.2, 1.8.1.4
   NAD + CoA + 2-Oxoglutarate ⇌ NADH + CO2 + Succinyl-CoA  (cytosol_0)
   Genes: FNEB7-bin-1.genome.CDS.2688
Subsystem: superpathway of cytosolic glycolysis (plants), pyruvate dehydrogenase and TCA cycle

1. 5 fluorouridine monophosphate diphosphate phospho alpha D ribosyl transferase, EC 2.4.2.10
   PRPP + 5-FU ⇌ PPi + 5-Fluorouridine monophosphate  (cytosol_0)
   Genes: FNEB7-bin-1.genome.CDS.2094
2. 5'-deoxy-5-fluorocytidine aminohydrolase, EC 3.5.4.5
   H2O + H+ + 5'-Deoxy-5-fluorocytidine ⇌ NH3 + Doxifluridine  (cytosol_0)
   Genes: FNEB7-bin-1.genome.CDS.2229
Subsystem: Drug metabolism - other enzymes

1. S dihydroorotate quinone oxidoreductase, EC 1.3.3.1, 1.3.5.2
   S-Dihydroorotate + Ubiquinone-8 → Orotate + Ubiquinol-8  (cytosol_0)
   Genes: (FNEB7-bin-1.genome.CDS.1917) and (FNEB7-bin-1.genome.CDS.1918)
Subsystem: superpathway of histidine, purine, and pyrimidine biosynthesis

1. ATP:Sedoheptulose 7-phosphate 1-phosphotransferase, EC 2.7.1.11
   ATP + Sedoheptulose7-phosphate ⇌ ADP + H+ + Sedoheptulose 1,7-bisphosphate  (cytosol_0)
   Genes: FNEB7-bin-1.genome.CDS.2858
Subsystem: sedoheptulose bisphosphate bypass

1. D Galactosyl N acetyl D galactosaminyl N acetylneuraminyl D galactosyl D glucosylceramide galactohydrolase, EC 3.2.1.23
   H2O + GM1 ⇌ Galactose + GM2  (cytosol_0)
   Genes: FNEB7-bin-1.genome.CDS.2593
Subsystem: Glycosphingolipid biosynthesis - ganglio series

1. D glucose 6 phosphate NADP 1 oxidoreductase, EC 1.1.1.363, 1.1.1.49
   NADP + D-glucose-6-phosphate ⇌ NADPH + H+ + 6-phospho-D-glucono-1-5-lactone  (cytosol_0)
   Genes: FNEB7-bin-1.genome.CDS.2700
Subsystem: pentose phosphate pathway (oxidative branch) I

1. S adenosyl L methionine S adenosyl L methionine 3 amino 3 carboxypropyltransferase, EC 2.5.1.43
   3 S-Adenosyl-L-methionine ⇌ 4 H+ + 3 5-Methylthioadenosine + Nicotianamine  (cytosol_0)
   Genes: FNEB7-bin-1.genome.CDS.2682
Subsystem: 2'-deoxymugineic acid phytosiderophore biosynthesis